Lipopolysaccharide Biosynthesis / Recycling in an organism or community that the file does not name
Subsystem of PS_DRAM_gapfilled_D-Glucose (NJPBioInfoProjects/bf768_final_project_psimiae_database), a genome-scale metabolic model of an organism or community that the file does not name. It holds 10 reactions.
The model file names no subsystems; reactions are grouped by the subsystem or pathway that their identifiers have in BiGG, VMH, KEGG or MetaCyc, so a group may be only a fragment of its pathway.

reaction | equation | compartment | EC | gene rule | PMID
LPS heptose kinase I (LPS core synthesis) | ATP + heptosyl-heptosyl-kdo2-lipidA => ADP + phospho-heptosyl-heptosyl-kdo2-lipidA + 4 H+ | cytosol | - | - | -
heptosyltransferase III (LPS core synthesis) | phospho-heptosyl-heptosyl-kdo2-lipidA + ADP-L-glycero-D-manno-heptose => heptosyl-phospho-heptosyl-heptosyl-kdo2-lipidA + ADP | cytosol | - | - | -
LPS heptose kinase II (LPS core synthesis) | heptosyl-phospho-heptosyl-heptosyl-kdo2-lipidA + ATP => phospho-heptosyl-phospho-heptosyl-heptosyl-kdo2-lipidA + ADP + H+ | cytosol | - | - | -
3-deoxy-D-manno-octulosonic acid transferase III (LPS core biosynthesis) | CMP-KDO + phospho-heptosyl-phospho-heptosyl-heptosyl-kdo2-lipidA => CMP + kdo-phospho-heptosyl-phospho-heptosyl-heptosyl-kdo2-lipidA + H+ | cytosol | - | - | -
rhamnosyltransferase I (LPS core biosynthesis) | 4 H+ + kdo-phospho-heptosyl-phospho-heptosyl-heptosyl-kdo2-lipidA + dTDP-rhamnose => inner core oligosaccharide lipid A + dTDP | cytosol | - | - | -
glucosyltransferase I (LPS core synthesis) | inner core oligosaccharide lipid A + UDP-glucose => UDP + glucosyl-inner core oligosaccharide lipid A + 4 H+ | cytosol | - | - | -
galactosyltransferase I (LPS core synthesis) | UDP-glucose + glucosyl-inner core oligosaccharide lipid A => galactosyl-glucosyl-inner core oligosaccharide lipid A + UDP | cytosol | - | - | -
glucosyltransferase II (LPS core synthesis) | galactosyl-glucosyl-inner core oligosaccharide lipid A + UDP-glucose => UDP + glucosyl-galactosyl-glucosyl-inner core oligosaccharide lipid A | cytosol | - | - | -
glucosyltransferase III (LPS core synthesis) | glucosyl-galactosyl-glucosyl-inner core oligosaccharide lipid A + UDP-glucose => UDP + glucosyl-glucosyl-galactosyl-glucosyl-inner core oligosaccharide lipid A | cytosol | - | - | -
heptosyltransferase IV (LPS core synthesis) | ADP-L-glycero-D-manno-heptose + glucosyl-glucosyl-galactosyl-glucosyl-inner core oligosaccharide lipid A => core oligosaccharide lipid A + ADP | cytosol | - | - | -